One subsystem of Genome-scale model of Yarrowia lipolytica W29 (yhong075-sketch/iyali26_gem), a genome-scale metabolic model of Yarrowia lipolytica: 13 reactions and 14 genes.

reaction | equation | compartment | EC | gene rule | PMID
5-aminolevulinate synthase | L-glycine + succinyl-CoA → CO2 + CoA + 5-aminolevulinate | mitochondria | 2.3.1.37 | COBRAProtein62 | -
porphobilinogen synthase | 2 5-aminolevulinate → 2 H2O + porphobilinogen | cytoplasm | 4.2.1.24 | YALI1_F27686g | -
hydroxymethylbilane synthase | H2O + 4 porphobilinogen → 4 ammonium + preuroporphyrinogen + 8 H+_p+1 | cytoplasm | 2.5.1.61 | COBRAProtein436 | -
coproporphyrinogen oxidase (O2 required) | 4 H+_p+1 + oxygen + coproporphyrinogen III → 2 H2O + 2 CO2 + protoporphyrinogen | cytoplasm | 1.3.3.3 | YALI1_E35410g | -
sirohydrochlorin dehydrogenase | NAD + precorrin-2 + 7 H+_p+1 → NADH + sirohydrochlorin | cytoplasm | 1.3.1.76 | COBRAProtein621 | -
sirohydrochlorin ferrochetalase | sirohydrochlorin + iron_Fe → 3 H+_p+1 + siroheme | cytoplasm | 4.99.1.4 | COBRAProtein621 | -
uroporphyrinogen-III synthase | preuroporphyrinogen + 8 H+_p+1 → H2O + uroporphyrinogen III | cytoplasm | 4.2.1.75 | YALI1_F13039g | -
uroporphyrinogen decarboxylase (uroporphyrinogen III) | uroporphyrinogen III → 4 H+_p+1 + 4 CO2 + coproporphyrinogen III | cytoplasm | 4.1.1.37 | YALI1_C02391g | -
uroporphyrinogen methyltransferase | 2 S-adenosyl-L-methionine + uroporphyrinogen III → 9 H+_p+1 + 2 S-adenosyl-L-homocysteine + precorrin-2 | cytoplasm | 2.1.1.107 | COBRAProtein660 | -
protoporphyrinogen oxidase | 3 oxygen + 2 protoporphyrinogen → 6 H2O + 2 protoporphyrin | mitochondria | 1.3.3.4 | YALI1_D30196g | -
ferrochelatase | iron_Fe + protoporphyrin → 2 H+_p+1 + ferroheme b | mitochondria | 4.99.1.1, 4.98.1.1 | YALI1_F25924g | -
Heme O synthase | H2O + ferroheme b + farnesyl diphosphate + 5 H+_p+1 → diphosphate + heme o | mitochondria | 2.5.1.-, 2.5.1.141 | COBRAProtein413 | -
heme O monooxygenase | NADH + oxygen + heme o → H2O + NAD + heme a + 2 H+_p+1 | mitochondria | 1.18.1.6 | YALI1_B19490g and YALI1_F32002g and YALI1_B03314g | -

Genes: COBRAProtein62, YALI1_E35410g, YALI1_F25924g, YALI1_B19490g, YALI1_F32002g, YALI1_B03314g, COBRAProtein413, COBRAProtein436, YALI1_F27686g, YALI1_D30196g, COBRAProtein621, YALI1_C02391g, COBRAProtein660, YALI1_F13039g

Subsystem: Porphyrin and chlorophyll metabolism